One subsystem of AGORA2 Bacteroides acidifaciens JCM 10556, a genome-scale metabolic model of Bacteroides acidifaciens JCM 10556, version 2.01: 16 reactions and 26 genes.

1. D-Fructose 1-Phosphate D-Glyceraldehyde-3-Phosphate-Lyase, EC 4.1.2.13
   D-Fructose 1-phosphate <-> Dihydroxyacetone phosphate + D-Glyceraldehyde  (cytosol)
   Genes: Bacteroides_acidifaciens_JCM_10556__.RAST.CDS.4060
   Rhea 30854; KEGG R02568; MetaNetX MNXR99460

2. L-fuculose 1-phosphate aldolase, EC 4.1.2.17
   L-Fuculose 1-phosphate <-> Dihydroxyacetone phosphate + (S)-lactaldehyde  (cytosol)
   Genes: Bacteroides_acidifaciens_JCM_10556__.RAST.CDS.574
   MetaNetX MNXR82812

3. Rhamnulose-1-phosphate aldolase, EC 4.1.2.19
   L-Rhamnulose 1-phosphate <-> Dihydroxyacetone phosphate + (S)-lactaldehyde  (cytosol)
   Genes: Bacteroides_acidifaciens_JCM_10556__.RAST.CDS.1884
   MetaNetX MNXR84117

4. L-fucose isomerase, EC 5.3.1.25
   L-fucose <-> L-fuculose  (cytosol)
   Genes: Bacteroides_acidifaciens_JCM_10556__.RAST.CDS.575
   MetaNetX MNXR2192

5. L-fuculokinase, EC 2.7.1.51
   ATP + L-fuculose -> ADP + L-Fuculose 1-phosphate + H+  (cytosol)
   Genes: Bacteroides_acidifaciens_JCM_10556__.RAST.CDS.573
   MetaNetX MNXR2193

6. Mannose-1-Phosphate Guanylyltransferase (GDP), EC 2.7.7.22
   GDP + H+ + D-Mannose 1-phosphate -> GDP-alpha-D-mannose(2-) + phosphate  (cytosol)
   Genes: Bacteroides_acidifaciens_JCM_10556__.RAST.CDS.1858 or Bacteroides_acidifaciens_JCM_10556__.RAST.CDS.3737
   Rhea 12908; KEGG R00883; MetaNetX MNXR101376

7. GDP-D-Mannose Dehydratase, EC 4.2.1.47
   GDP-alpha-D-mannose(2-) -> GDP-4-dehydro-6-deoxy-alpha-D-mannose(2-) + H2O  (cytosol)
   Genes: Bacteroides_acidifaciens_JCM_10556__.RAST.CDS.1981
   Rhea 23823; KEGG R00888; MetaNetX MNXR100377

8. GDP-L-Fucose Synthase, EC 1.1.1.271
   GDP-4-dehydro-6-deoxy-alpha-D-mannose(2-) + H+ + NADPH -> GDP-L-fucose(2-) + NADP+  (cytosol)
   Genes: Bacteroides_acidifaciens_JCM_10556__.RAST.CDS.1982
   Rhea 18888; KEGG R05692; MetaNetX MNXR100108

9. Alpha-galactosidase (EC 3.2.1.22)
   H2O + mannotriose (beta-1,4) <-> D-Galactose + Melibiose  (cytosol)
   Genes: Bacteroides_acidifaciens_JCM_10556__.RAST.CDS.3956 or Bacteroides_acidifaciens_JCM_10556__.RAST.CDS.4755 or Bacteroides_acidifaciens_JCM_10556__.RAST.CDS.4736 or Bacteroides_acidifaciens_JCM_10556__.RAST.CDS.4735 or Bacteroides_acidifaciens_JCM_10556__.RAST.CDS.3955 or Bacteroides_acidifaciens_JCM_10556__.RAST.CDS.5188
   MetaNetX MNXR79744

10. Phosphomannomutase, EC 5.4.2.8
   D-Mannose 1-phosphate <-> D-Mannose 6-phosphate  (cytosol)
   Genes: Bacteroides_acidifaciens_JCM_10556__.RAST.CDS.3827 or Bacteroides_acidifaciens_JCM_10556__.RAST.CDS.3826
   Rhea 11143; KEGG R01818; MetaNetX MNXR101729

11. Mannose-6-Phosphate Isomerase, EC 5.3.1.8
   D-Mannose 6-phosphate <-> D-Fructose 6-phosphate  (cytosol)
   Genes: Bacteroides_acidifaciens_JCM_10556__.RAST.CDS.4233 or Bacteroides_acidifaciens_JCM_10556__.RAST.CDS.4234
   KEGG R01819; MetaNetX MNXR101382

12. L-rhamnose isomerase, EC 5.3.1.14
   L-Rhamnose <-> L-Rhamnulose  (cytosol)
   Genes: Bacteroides_acidifaciens_JCM_10556__.RAST.CDS.1882
   MetaNetX MNXR4630

13. rhamnulokinase, EC 2.7.1.5
   ATP + L-Rhamnulose -> ADP + H+ + L-Rhamnulose 1-phosphate  (cytosol)
   Genes: Bacteroides_acidifaciens_JCM_10556__.RAST.CDS.1881
   MetaNetX MNXR4631

14. D-Sorbitol Dehydrogenase (D-Fructose Producing), EC 1.1.1.14, 1.1.1.15
   NAD+ + D-glucitol -> D-Fructose + H+ + NADH  (cytosol)
   Genes: Bacteroides_acidifaciens_JCM_10556__.RAST.CDS.5172
   KEGG R00875; MetaNetX MNXR104283

15. Hexokinase (D-Fructose:ATP), EC 2.7.1.1, 2.7.1.4
   ATP + D-Fructose -> ADP + D-Fructose 6-phosphate + H+  (cytosol)
   Genes: Bacteroides_acidifaciens_JCM_10556__.RAST.CDS.2783 or Bacteroides_acidifaciens_JCM_10556__.RAST.CDS.4010 or Bacteroides_acidifaciens_JCM_10556__.RAST.CDS.2784
   KEGG R00867; MetaNetX MNXR100614

16. xylose isomerase, EC 5.3.1.5
   D-glucose <-> D-Fructose  (cytosol)
   Genes: Bacteroides_acidifaciens_JCM_10556__.RAST.CDS.2685
   MetaNetX MNXR93649

Subsystem: Fructose and mannose metabolism